Thiamine metabolism in Collinsella aerofaciens
Subsystem of 74426.0 (lanl/friendlyNets), a genome-scale metabolic model of Collinsella aerofaciens. It holds 8 reactions and 6 genes.
The model file names no subsystems; reactions are grouped by the subsystem or pathway that their identifiers have in BiGG, VMH, KEGG or MetaCyc, so a group may be only a fragment of its pathway.

1. ATP:4-amino-5-hydroxymethyl-2-methylpyrimidine 5-phosphotransferase, EC 2.7.1.49
   Toxopyrimidine + ATP => 4-Amino-5-phosphomethyl-2-methylpyrimidine + ADP + H+  (cytosol)
   Genes: WP_138112205.1

2. ATP:4-amino-2-methyl-5-phosphomethylpyrimidine phosphotransferase, EC 2.7.4.7
   ATP + H+ + 4-Amino-5-phosphomethyl-2-methylpyrimidine => ADP + 4-Amino-2-methyl-5-diphosphomethylpyrimidine  (cytosol)
   Genes: WP_138112205.1

3. 2-methyl-4-amino-5-hydroxymethylpyrimidine-diphosphate:4-methyl-5-(2-phosphoethyl)-thiazole 2-methyl-4-aminopyridine-5-methenyltransferase, EC 2.5.1.3
   4-Methyl-5--2-phosphoethyl-thiazole + 4-Amino-2-methyl-5-diphosphomethylpyrimidine => Thiamine phosphate + PPi  (cytosol)
   Genes: WP_117769839.1

4. thiamine-phosphate diphosphorylase, EC 2.5.1.3
   2-(2-Carboxy-4-methylthiazol-5-yl)ethyl phosphate + 2 H+ + 4-Amino-2-methyl-5-diphosphomethylpyrimidine => CO2 + PPi + Thiamine phosphate  (cytosol)
   Genes: WP_117769839.1

5. thiC (gene name), EC 4.1.99.17
   S-Adenosyl-L-methionine + AIR <=> CO + Formate + L-Methionine + H+ + 4-Amino-5-phosphomethyl-2-methylpyrimidine + 5'-Deoxyadenosine  (cytosol)
   Genes: WP_006234165.1

6. ATP:thiamine diphosphotransferase, EC 2.7.6.2
   Thiamin + ATP => TPP + AMP + H+  (cytosol)
   Genes: WP_138112511.1

7. 1-Deoxy-D-xylulose-5-phosphate pyruvate-lyase (carboxylating), EC 2.2.1.7
   Pyruvate + H+ + Glyceraldehyde3-phosphate => CO2 + 1-deoxy-D-xylulose5-phosphate  (cytosol)
   Genes: WP_138113221.1

8. ATP:4-methyl-5-(2-hydroxyethyl)-thiazole 2-phosphotransferase, EC 2.7.1.50
   4-Methyl-5--2-hydroxyethyl-thiazole + ATP => ADP + H+ + 4-Methyl-5--2-phosphoethyl-thiazole  (cytosol)
   Genes: WP_238022525.1